Glycerophospholipid metabolism in Anaerobutyricum hallii DSM 3353 (part 1 of 2)
Subsystem of Eubacterium hallii DSM 3353 (cgj-tang/MAMBO_MCMC_run), a genome-scale metabolic model of Anaerobutyricum hallii DSM 3353. It holds 159 reactions and 15 genes.
The model file names no subsystems; reactions are grouped by the subsystem or pathway that their identifiers have in BiGG, VMH, KEGG or MetaCyc, so a group may be only a fragment of its pathway.

1. 14-methyl-hexa-decanoyl-ACP[acyl-carrier-protein] transferase, EC 2.3.1.180
   14-methyl-hexa-decanoyl-ACP + Coenzyme A <-> acyl carrier protein + fa12coa,Anteiso-C17:0 CoA Anteisoheptadecanoyl-CoA  (cytosol)
   Genes: 0000000.0.peg.1953 [g5]

2. 2-methylbutanoyl-CoA[acyl-carrier-protein] transferase, EC 2.3.1.180
   2-methylbutanoyl-CoA(4-) + acyl carrier protein <-> 2-methylbutanoyl-ACP,2-methylbutyryl-ACP + Coenzyme A  (cytosol)
   Genes: 0000000.0.peg.1953 [g5]

3. 12-methyl-tetra-decanoyl-ACP[acyl-carrier-protein] transferase, EC 2.3.1.180
   12-methyl-tetra-decanoyl-ACP + Coenzyme A <-> acyl carrier protein + fa4coa,Anteiso-C15:0 CoA Anteisopentadecanoyl-CoA  (cytosol)
   Genes: 0000000.0.peg.1953 [g5]

4. 2-methylpropionyl-CoA[acyl-carrier-protein] transferase, EC 2.3.1.180
   acyl carrier protein + isobutyryl-CoA(4-) <-> 2-methylpropionyl-ACP,isobutyryl-ACP + Coenzyme A  (cytosol)
   Genes: 0000000.0.peg.1953 [g5]

5. 14-methyl-pentadecanoyl-ACP[acyl-carrier-protein] transferase, EC 2.3.1.180
   14-methyl-pentadecanoyl-ACP + Coenzyme A <-> acyl carrier protein + fa6coa,Iso-C16:0 CoA Isohexadecanoyl-CoA  (cytosol)
   Genes: 0000000.0.peg.1953 [g5]

6. 15-methyl-hexa-decanoyl-ACP[acyl-carrier-protein] transferase, EC 2.3.1.180
   15-methyl-hexa-decanoyl-ACP + Coenzyme A <-> acyl carrier protein + fa11coa, Iso-C17:0 CoA Isoheptadecanoyl-CoA  (cytosol)
   Genes: 0000000.0.peg.1953 [g5]

7. 13-methyl-tetra-decanoyl-ACP[acyl-carrier-protein] transferase, EC 2.3.1.180
   13-methyl-tetra-decanoyl-ACP + Coenzyme A <-> acyl carrier protein + fa3coa,Iso-C15:0 CoA Isopentadecanoyl-CoA  (cytosol)
   Genes: 0000000.0.peg.1953 [g5]

8. 12-methyl-tridecanoyl-ACP[acyl-carrier-protein] transferase, EC 2.3.1.180
   12-methyl-tridecanoyl-ACP + Coenzyme A <-> acyl carrier protein + fa1coa,Iso-C14:0 CoA Isotetradecanoyl-CoA  (cytosol)
   Genes: 0000000.0.peg.1953 [g5]

9. 3-methylbutanoyl-CoA[acyl-carrier-protein] transferase, EC 2.3.1.180
   acyl carrier protein + Isovaleryl-CoA <-> 3-methylbutanoyl-ACP,isovaleryl-ACP + Coenzyme A  (cytosol)
   Genes: 0000000.0.peg.1953 [g5]

10. hexadecanoyl-ACP[acyl-carrier-protein] transferase, EC 2.3.1.180
   Coenzyme A + Palmitoyl-ACP (n-C16:0ACP) <-> acyl carrier protein + Palmitoyl-CoA (n-C16:0CoA)  (cytosol)
   Genes: 0000000.0.peg.1953 [g5]

11. stearyl-ACP[acyl-carrier-protein] transferase, EC 2.3.1.180
   Coenzyme A + Octadecanoyl-ACP (n-C18:0ACP) <-> acyl carrier protein + Stearoyl-CoA (n-C18:0CoA)  (cytosol)
   Genes: 0000000.0.peg.1953 [g5]

12. tetradecanoyl-ACP[acyl-carrier-protein] transferase, EC 2.3.1.180
   Coenzyme A + Myristoyl-ACP (n-C14:0ACP) <-> acyl carrier protein + Tetradecanoyl-CoA (n-C14:0CoA)  (cytosol)
   Genes: 0000000.0.peg.1953 [g5]

13. myristoyl-1-acylglycerol-3-phosphate O-acyltransferase, EC 2.3.1.51
   1-tetradecanoyl-sn-glycerol 3-phosphate + Tetradecanoyl-CoA (n-C14:0CoA) -> Coenzyme A + 1,2-ditetradecanoyl-sn-glycerol 3-phosphate  (cytosol)
   Genes: 0000000.0.peg.2155 [g28]

14. CDP-diacylglycerol synthetase (n-C14:0), EC 2.7.7.41
   CTP + proton + 1,2-ditetradecanoyl-sn-glycerol 3-phosphate -> CDP-1,2-ditetradecanoylglycerol + Diphosphate  (cytosol)
   Genes: 0000000.0.peg.1092 [g161]

15. Phosphatidylglycerol synthase (n-C14:0), EC 2.7.8.5
   CDP-1,2-ditetradecanoylglycerol + Glycerol 3-phosphate -> CMP + proton + Phosphatidylglycerophosphate (ditetradecanoyl, n-C14:0)  (cytosol)
   Genes: 0000000.0.peg.1455 [g448] or 0000000.0.peg.2398 [g449]

16. phosphatidylglycerol phosphate phosphatase (n-C14:0), EC 3.1.3.27
   Water + Phosphatidylglycerophosphate (ditetradecanoyl, n-C14:0) -> Phosphatidylglycerol (ditetradecanoyl, n-C14:0) + hydrogenphosphate  (cytosol)
   Genes: 0000000.0.peg.1023 [g447]

17. myristoyl-cardiolipin synthase, EC 2.7.8.-
   2 Phosphatidylglycerol (ditetradecanoyl, n-C14:0) <-> cardiolipin (tetratetradecanoyl, n-C14:0) + Glycerol  (cytosol)
   Genes: 0000000.0.peg.1098 [g131] and 0000000.0.peg.1450 [g132]

18. palmitoyl-cardiolipin synthase, EC 2.7.8.-
   2 Phosphatidylglycerol (dihexadecanoyl, n-C16:0) <-> cardiolipin (tetrahexadecanoyl, n-C16:0) + Glycerol  (cytosol)
   Genes: 0000000.0.peg.1098 [g131] and 0000000.0.peg.1450 [g132]

19. stearoyl-cardiolipin synthase, EC 2.7.8.-
   2 Phosphatidylglycerol (dioctadecanoyl, n-C18:0) <-> cardiolipin (tetraoctadecanoyl, n-C18:0) + Glycerol  (cytosol)
   Genes: 0000000.0.peg.1098 [g131] and 0000000.0.peg.1450 [g132]

20. anteisopentadecanoyl-cardiolipin synthase, EC 2.7.8.-
   2 Phosphatidylglycerol (12-methyl-tetradecanoyl, anteiso-C15) <-> cardiolipin (12-methyl-tetradecanoyl, anteiso-C15) + Glycerol  (cytosol)
   Genes: 0000000.0.peg.1098 [g131] and 0000000.0.peg.1450 [g132]

21. anteisoheptadecanoyl-cardiolipin synthase, EC 2.7.8.-
   2 Phosphatidylglycerol (14-methyl-hexadecanoyl, anteiso-C17) <-> cardiolipin (14-methyl-hexadecanoyl, anteiso-C17) + Glycerol  (cytosol)
   Genes: 0000000.0.peg.1098 [g131] and 0000000.0.peg.1450 [g132]

22. isotetradecanoyl-cardiolipin synthase, EC 2.7.8.-
   2 Phosphatidylglycerol (12-methyltridecanoyl, iso-C14) <-> cardiolipin (12-methyl-tridecanoyl, iso-C14) + Glycerol  (cytosol)
   Genes: 0000000.0.peg.1098 [g131] and 0000000.0.peg.1450 [g132]

23. isopentadecanoyl-cardiolipin synthase, EC 2.7.8.-
   2 Phosphatidylglycerol (13-methyltetradecanoyl, iso-C15) <-> cardiolipin (13-methyl-tetradecanoyl, iso-C15) + Glycerol  (cytosol)
   Genes: 0000000.0.peg.1098 [g131] and 0000000.0.peg.1450 [g132]

24. isohexadecanoyl-cardiolipin synthase, EC 2.7.8.-
   2 Phosphatidylglycerol (14-methylpentadecanoyl, iso-C16) <-> cardiolipin (14-methyl-pentadecanoyl, iso-C16) + Glycerol  (cytosol)
   Genes: 0000000.0.peg.1098 [g131] and 0000000.0.peg.1450 [g132]

25. isoheptadecanoyl-cardiolipin synthase, EC 2.7.8.-
   2 Phosphatidylglycerol (15-methyl-hexadecanoyl, iso-C17) <-> cardiolipin (15-methyl-hexadecanoyl, iso-C17) + Glycerol  (cytosol)
   Genes: 0000000.0.peg.1098 [g131] and 0000000.0.peg.1450 [g132]

26. Glycerol hydro-lyase, EC 4.2.1.30
   Glycerol <-> Water + (S)-lactaldehyde  (cytosol)
   Genes: 0000000.0.peg.460 [g287]

27. Phosphatidylserine syntase (n-C14:0), EC 2.7.8.8
   CDP-1,2-ditetradecanoylglycerol + L-serine -> CMP + proton + phosphatidylserine (ditetradecanoyl, n-C14:0)  (cytosol)
   Genes: 0000000.0.peg.628 [g488]

28. Phosphatidylserine decarboxylase (n-C14:0), EC 4.1.1.65
   proton + phosphatidylserine (ditetradecanoyl, n-C14:0) -> carbon dioxide + phosphatidylethanolamine (ditetradecanoyl, n-C14:0)  (cytosol)
   Genes: 0000000.0.peg.627 [g486]

29. stearoyl-1-acylglycerol-3-phosphate O-acyltransferase, EC 2.3.1.51
   1-octadecanoyl-sn-glycerol 3-phosphate + Stearoyl-CoA (n-C18:0CoA) -> Coenzyme A + 1,2-dioctadecanoyl-sn-glycerol 3-phosphate  (cytosol)
   Genes: 0000000.0.peg.2155 [g28]

30. CDP-diacylglycerol synthetase (n-C18:0), EC 2.7.7.41
   CTP + proton + 1,2-dioctadecanoyl-sn-glycerol 3-phosphate -> CDP-1,2-dioctadecanoylglycerol + Diphosphate  (cytosol)
   Genes: 0000000.0.peg.1092 [g161]

31. Phosphatidylglycerol synthase (n-C18:0), EC 2.7.8.5
   CDP-1,2-dioctadecanoylglycerol + Glycerol 3-phosphate -> CMP + proton + Phosphatidylglycerophosphate (dioctadecanoyl, n-C18:0)  (cytosol)
   Genes: 0000000.0.peg.1455 [g448] or 0000000.0.peg.2398 [g449]

32. phosphatidylglycerol phosphate phosphatase (n-C18:0), EC 3.1.3.27
   Water + Phosphatidylglycerophosphate (dioctadecanoyl, n-C18:0) -> Phosphatidylglycerol (dioctadecanoyl, n-C18:0) + hydrogenphosphate  (cytosol)
   Genes: 0000000.0.peg.1023 [g447]

33. Phosphatidylserine syntase (n-C18:0), EC 2.7.8.8
   CDP-1,2-dioctadecanoylglycerol + L-serine -> CMP + proton + phosphatidylserine (dioctadecanoyl, n-C18:0)  (cytosol)
   Genes: 0000000.0.peg.628 [g488]

34. Phosphatidylserine decarboxylase (n-C18:0), EC 4.1.1.65
   proton + phosphatidylserine (dioctadecanoyl, n-C18:0) -> carbon dioxide + phosphatidylethanolamine (dioctadecanoyl, n-C18:0)  (cytosol)
   Genes: 0000000.0.peg.627 [g486]

35. palmitoyl-1-acylglycerol-3-phosphate O-acyltransferase, EC 2.3.1.51
   1-hexadecanoyl-sn-glycerol 3-phosphate + Palmitoyl-CoA (n-C16:0CoA) -> Coenzyme A + 1,2-dihexadecanoyl-sn-glycerol 3-phosphate  (cytosol)
   Genes: 0000000.0.peg.2155 [g28]

36. CDP-diacylglycerol synthetase (n-C16:0), EC 2.7.7.41
   CTP + proton + 1,2-dihexadecanoyl-sn-glycerol 3-phosphate -> CDP-1,2-dihexadecanoylglycerol + Diphosphate  (cytosol)
   Genes: 0000000.0.peg.1092 [g161]

37. Phosphatidylglycerol synthase (n-C16:0), EC 2.7.8.5
   CDP-1,2-dihexadecanoylglycerol + Glycerol 3-phosphate -> CMP + proton + Phosphatidylglycerophosphate (dihexadecanoyl, n-C16:0)  (cytosol)
   Genes: 0000000.0.peg.1455 [g448] or 0000000.0.peg.2398 [g449]

38. phosphatidylglycerol phosphate phosphatase (n-C16:0), EC 3.1.3.27
   Water + Phosphatidylglycerophosphate (dihexadecanoyl, n-C16:0) -> Phosphatidylglycerol (dihexadecanoyl, n-C16:0) + hydrogenphosphate  (cytosol)
   Genes: 0000000.0.peg.1023 [g447]

39. Phosphatidylserine syntase (n-C16:0), EC 2.7.8.8
   CDP-1,2-dihexadecanoylglycerol + L-serine -> CMP + proton + phosphatidylserine (dihexadecanoyl, n-C16:0)  (cytosol)
   Genes: 0000000.0.peg.628 [g488]

40. Phosphatidylserine decarboxylase (n-C16:0), EC 4.1.1.65
   proton + phosphatidylserine (dihexadecanoyl, n-C16:0) -> carbon dioxide + phosphatidylethanolamine (dihexadecanoyl, n-C16:0)  (cytosol)
   Genes: 0000000.0.peg.627 [g486]

41. isotetradecanoyl-1-acylglycerol-3-phosphate O-acyltransferase, EC 2.3.1.51
   1-isotetradecanoyl-sn-glycerol 3-phosphate (12-methyl-tridecanoyl, iso-C14) + fa1coa,Iso-C14:0 CoA Isotetradecanoyl-CoA -> Coenzyme A + proton + 1,2-diisotetradecanoyl-sn-glycerol 3-phosphate (12-methyl-tridecanoyl, iso-C14)  (cytosol)
   Genes: 0000000.0.peg.2155 [g28]

42. isotetradecanoyl-phosphatidate cytidylyltransferase, EC 2.7.7.41
   CTP + proton + 1,2-diisotetradecanoyl-sn-glycerol 3-phosphate (12-methyl-tridecanoyl, iso-C14) -> CDP-1,2-diisotetradecanoylglycerol (12-methyl-tridecanoyl, iso-C14) + Diphosphate  (cytosol)
   Genes: 0000000.0.peg.1092 [g161]

43. isotetradecanoyl-CDPdiacylglycerolsn-glycerol-3-phosphate 3-phosphatidyltransferase, EC 2.7.8.5
   CDP-1,2-diisotetradecanoylglycerol (12-methyl-tridecanoyl, iso-C14) + Glycerol 3-phosphate -> CMP + proton + Phosphatidylglycerophosphate (12-methyltridecanoyl, iso-C14)  (cytosol)
   Genes: 0000000.0.peg.1455 [g448] or 0000000.0.peg.2398 [g449]

44. isotetradecanoyl-Phosphatidylglycerophosphate phosphohydrolase, EC 3.1.3.27
   Water + Phosphatidylglycerophosphate (12-methyltridecanoyl, iso-C14) -> Phosphatidylglycerol (12-methyltridecanoyl, iso-C14) + hydrogenphosphate  (cytosol)
   Genes: 0000000.0.peg.1023 [g447]

45. isotetradecanoyl-CDPdiacylglycerol-serine O-phosphatidyltransferase, EC 2.7.8.8
   CDP-1,2-diisotetradecanoylglycerol (12-methyl-tridecanoyl, iso-C14) + L-serine -> CMP + proton + Phosphatidylserine (12-methyl-tridecanoyl, iso-C14)  (cytosol)
   Genes: 0000000.0.peg.628 [g488]

46. isotetradecanoyl-phosphatidylserine decarboxylase, EC 4.1.1.65
   proton + Phosphatidylserine (12-methyl-tridecanoyl, iso-C14) -> carbon dioxide + Phosphatidylethanolamine (12-methyl-tridecanoyl, iso-C14)  (cytosol)
   Genes: 0000000.0.peg.627 [g486]

47. isotetradecanoyl-glycerol-3-phosphate O-acyltransferase, EC 2.3.1.15
   Glycerol 3-phosphate + proton + fa1coa,Iso-C14:0 CoA Isotetradecanoyl-CoA -> 1-isotetradecanoyl-sn-glycerol 3-phosphate (12-methyl-tridecanoyl, iso-C14) + Coenzyme A  (cytosol)
   Genes: 0000000.0.peg.116 [g240] and 0000000.0.peg.2015 [g241]

48. isopentadecanoyl-1-acylglycerol-3-phosphate O-acyltransferase, EC 2.3.1.51
   1-isopentadecanoyl-sn-glycerol 3-phosphate (13-methyl-tetradecanoyl, iso-C15) + fa3coa,Iso-C15:0 CoA Isopentadecanoyl-CoA -> Coenzyme A + proton + 1,2-diisopentadecanoyl-sn-glycerol 3-phosphate (13-methyl-tetradecanoyl, iso-C15)  (cytosol)
   Genes: 0000000.0.peg.2155 [g28]

49. isopentadecanoyl-phosphatidate cytidylyltransferase, EC 2.7.7.41
   CTP + proton + 1,2-diisopentadecanoyl-sn-glycerol 3-phosphate (13-methyl-tetradecanoyl, iso-C15) -> CDP-1,2-diisopentadecanoylglycerol (13-methyl-tetradecanoyl, iso-C15) + Diphosphate  (cytosol)
   Genes: 0000000.0.peg.1092 [g161]

50. isopentadecanoyl-CDPdiacylglycerolsn-glycerol-3-phosphate 3-phosphatidyltransferase, EC 2.7.8.5
   CDP-1,2-diisopentadecanoylglycerol (13-methyl-tetradecanoyl, iso-C15) + Glycerol 3-phosphate -> CMP + proton + Phosphatidylglycerophosphate (13-methyltetradecanoyl, iso-C15)  (cytosol)
   Genes: 0000000.0.peg.1455 [g448] or 0000000.0.peg.2398 [g449]

51. isopentadecanoyl-Phosphatidylglycerophosphate phosphohydrolase, EC 3.1.3.27
   Water + Phosphatidylglycerophosphate (13-methyltetradecanoyl, iso-C15) -> Phosphatidylglycerol (13-methyltetradecanoyl, iso-C15) + hydrogenphosphate  (cytosol)
   Genes: 0000000.0.peg.1023 [g447]

52. isopentadecanoyl-CDPdiacylglycerol-serine O-phosphatidyltransferase, EC 2.7.8.8
   CDP-1,2-diisopentadecanoylglycerol (13-methyl-tetradecanoyl, iso-C15) + L-serine -> CMP + proton + Phosphatidylserine (13-methyl-tetradecanoyl, iso-C15)  (cytosol)
   Genes: 0000000.0.peg.628 [g488]

53. isopentadecanoyl-phosphatidylserine decarboxylase, EC 4.1.1.65
   proton + Phosphatidylserine (13-methyl-tetradecanoyl, iso-C15) -> carbon dioxide + Phosphatidylethanolamine (13-methyl-tetradecanoyl, iso-C15)  (cytosol)
   Genes: 0000000.0.peg.627 [g486]

54. isopentadecanoyl-glycerol-3-phosphate O-acyltransferase, EC 2.3.1.15
   Glycerol 3-phosphate + proton + fa3coa,Iso-C15:0 CoA Isopentadecanoyl-CoA -> 1-isopentadecanoyl-sn-glycerol 3-phosphate (13-methyl-tetradecanoyl, iso-C15) + Coenzyme A  (cytosol)
   Genes: 0000000.0.peg.116 [g240] and 0000000.0.peg.2015 [g241]

55. isoheptadecanoyl-1-acylglycerol-3-phosphate O-acyltransferase, EC 2.3.1.51
   1-isoheptadecanoyl-sn-glycerol 3-phosphate (15-methyl-hexadecanoyl, iso-C17) + fa11coa, Iso-C17:0 CoA Isoheptadecanoyl-CoA -> Coenzyme A + 1,2-diisoheptadecanoyl-sn-glycerol 3-phosphate (15-methyl-hexadecanoyl, iso-C17)  (cytosol)
   Genes: 0000000.0.peg.2155 [g28]

56. isoheptadecanoyl-phosphatidate cytidylyltransferase, EC 2.7.7.41
   CTP + proton + 1,2-diisoheptadecanoyl-sn-glycerol 3-phosphate (15-methyl-hexadecanoyl, iso-C17) -> CDP-1,2-diisoheptadecanoylglycerol (15-methyl-hexadecanoyl, iso-C17) + Diphosphate  (cytosol)
   Genes: 0000000.0.peg.1092 [g161]

57. isoheptadecanoyl-CDPdiacylglycerolsn-glycerol-3-phosphate 3-phosphatidyltransferase, EC 2.7.8.5
   CDP-1,2-diisoheptadecanoylglycerol (15-methyl-hexadecanoyl, iso-C17) + Glycerol 3-phosphate -> CMP + proton + Phosphatidylglycerophosphate (15-methyl-hexadecanoyl, iso-C17)  (cytosol)
   Genes: 0000000.0.peg.1455 [g448] or 0000000.0.peg.2398 [g449]

58. isoheptadecanoyl-Phosphatidylglycerophosphate phosphohydrolase, EC 3.1.3.27
   Water + Phosphatidylglycerophosphate (15-methyl-hexadecanoyl, iso-C17) -> Phosphatidylglycerol (15-methyl-hexadecanoyl, iso-C17) + hydrogenphosphate  (cytosol)
   Genes: 0000000.0.peg.1023 [g447]

59. isoheptadecanoyl-CDPdiacylglycerol-serine O-phosphatidyltransferase, EC 2.7.8.8
   CDP-1,2-diisoheptadecanoylglycerol (15-methyl-hexadecanoyl, iso-C17) + L-serine -> CMP + proton + Phosphatidylserine (15-methyl-hexadecanoyl, iso-C17)  (cytosol)
   Genes: 0000000.0.peg.628 [g488]

60. isoheptadecanoyl-phosphatidylserine decarboxylase, EC 4.1.1.65
   proton + Phosphatidylserine (15-methyl-hexadecanoyl, iso-C17) -> carbon dioxide + Phosphatidylethanolamine (15-methyl-hexadecanoyl, iso-C17)  (cytosol)
   Genes: 0000000.0.peg.627 [g486]

61. isoheptadecanoyl-glycerol-3-phosphate O-acyltransferase, EC 2.3.1.15
   Glycerol 3-phosphate + fa11coa, Iso-C17:0 CoA Isoheptadecanoyl-CoA -> 1-isoheptadecanoyl-sn-glycerol 3-phosphate (15-methyl-hexadecanoyl, iso-C17) + Coenzyme A  (cytosol)
   Genes: 0000000.0.peg.116 [g240] and 0000000.0.peg.2015 [g241]

62. isohexadecanoyl-1-acylglycerol-3-phosphate O-acyltransferase, EC 2.3.1.51
   1-isohexadecanoyl-sn-glycerol 3-phosphate (14-methyl-pentadecanoyl, iso-C16) + fa6coa,Iso-C16:0 CoA Isohexadecanoyl-CoA -> Coenzyme A + proton + 1,2-diisohexadecanoyl-sn-glycerol 3-phosphate (14-methyl-pentadecanoyl, iso-C16)  (cytosol)
   Genes: 0000000.0.peg.2155 [g28]

63. isohexadecanoyl-phosphatidate cytidylyltransferase, EC 2.7.7.41
   CTP + proton + 1,2-diisohexadecanoyl-sn-glycerol 3-phosphate (14-methyl-pentadecanoyl, iso-C16) -> CDP-1,2-diisohexadecanoylglycerol (14-methyl-pentadecanoyl, iso-C16) + Diphosphate  (cytosol)
   Genes: 0000000.0.peg.1092 [g161]

64. isohexadecanoyl-CDPdiacylglycerolsn-glycerol-3-phosphate 3-phosphatidyltransferase, EC 2.7.8.5
   CDP-1,2-diisohexadecanoylglycerol (14-methyl-pentadecanoyl, iso-C16) + Glycerol 3-phosphate -> CMP + proton + Phosphatidylglycerophosphate (14-methylpentadecanoyl, iso-C16)  (cytosol)
   Genes: 0000000.0.peg.1455 [g448] or 0000000.0.peg.2398 [g449]

65. isohexadecanoyl-Phosphatidylglycerophosphate phosphohydrolase, EC 3.1.3.27
   Water + Phosphatidylglycerophosphate (14-methylpentadecanoyl, iso-C16) -> Phosphatidylglycerol (14-methylpentadecanoyl, iso-C16) + hydrogenphosphate  (cytosol)
   Genes: 0000000.0.peg.1023 [g447]

66. isohexadecanoyl-CDPdiacylglycerol-serine O-phosphatidyltransferase, EC 2.7.8.8
   CDP-1,2-diisohexadecanoylglycerol (14-methyl-pentadecanoyl, iso-C16) + L-serine -> CMP + proton + Phosphatidylserine (14-methyl-pentadecanoyl, iso-C16)  (cytosol)
   Genes: 0000000.0.peg.628 [g488]

67. isohexadecanoyl-phosphatidylserine decarboxylase, EC 4.1.1.65
   proton + Phosphatidylserine (14-methyl-pentadecanoyl, iso-C16) -> carbon dioxide + Phosphatidylethanolamine (14-methyl-pentadecanoyl, iso-C16)  (cytosol)
   Genes: 0000000.0.peg.627 [g486]

68. isohexadecanoyl-glycerol-3-phosphate O-acyltransferase, EC 2.3.1.15
   Glycerol 3-phosphate + proton + fa6coa,Iso-C16:0 CoA Isohexadecanoyl-CoA -> 1-isohexadecanoyl-sn-glycerol 3-phosphate (14-methyl-pentadecanoyl, iso-C16) + Coenzyme A  (cytosol)
   Genes: 0000000.0.peg.116 [g240] and 0000000.0.peg.2015 [g241]

69. anteisopentadecanoyl-1-acylglycerol-3-phosphate O-acyltransferase, EC 2.3.1.51
   1-anteisopentadecanoyl-sn-glycerol 3-phosphate (12-methyl-tetradecanoyl, anteiso-C15) + fa4coa,Anteiso-C15:0 CoA Anteisopentadecanoyl-CoA -> Coenzyme A + proton + 1,2-dianteisopentadecanoyl-sn-glycerol 3-phosphate (12-methyl-tetradecanoyl, anteiso-C15)  (cytosol)
   Genes: 0000000.0.peg.2155 [g28]

70. anteisopentadecanoyl-phosphatidate cytidylyltransferase, EC 2.7.7.41
   CTP + proton + 1,2-dianteisopentadecanoyl-sn-glycerol 3-phosphate (12-methyl-tetradecanoyl, anteiso-C15) -> CDP-1,2-dianteisopentadecanoylglycerol (12-methyl-tetradecanoyl, anteiso-C15) + Diphosphate  (cytosol)
   Genes: 0000000.0.peg.1092 [g161]

71. anteisopentadecanoyl-CDPdiacylglycerolsn-glycerol-3-phosphate 3-phosphatidyltransferase, EC 2.7.8.5
   CDP-1,2-dianteisopentadecanoylglycerol (12-methyl-tetradecanoyl, anteiso-C15) + Glycerol 3-phosphate -> CMP + proton + Phosphatidylglycerophosphate (12-methyl-tetradecanoyl, anteiso-C15)  (cytosol)
   Genes: 0000000.0.peg.1455 [g448] or 0000000.0.peg.2398 [g449]

72. anteisopentadecanoyl-Phosphatidylglycerophosphate phosphohydrolase, EC 3.1.3.27
   Water + Phosphatidylglycerophosphate (12-methyl-tetradecanoyl, anteiso-C15) -> Phosphatidylglycerol (12-methyl-tetradecanoyl, anteiso-C15) + hydrogenphosphate  (cytosol)
   Genes: 0000000.0.peg.1023 [g447]

73. anteisopentadecanoyl-CDPdiacylglycerol-serine O-phosphatidyltransferase, EC 2.7.8.8
   CDP-1,2-dianteisopentadecanoylglycerol (12-methyl-tetradecanoyl, anteiso-C15) + L-serine -> CMP + proton + Phosphatidylserine (12-methyl-tetradecanoyl, anteiso-C15)  (cytosol)
   Genes: 0000000.0.peg.628 [g488]

74. anteisopentadecanoyl-phosphatidylserine decarboxylase, EC 4.1.1.65
   proton + Phosphatidylserine (12-methyl-tetradecanoyl, anteiso-C15) -> carbon dioxide + Phosphatidylethanolamine (12-methyl-tetradecanoyl, anteiso-C15)  (cytosol)
   Genes: 0000000.0.peg.627 [g486]

75. anteisopentadecanoyl-glycerol-3-phosphate O-acyltransferase, EC 2.3.1.15
   fa4coa,Anteiso-C15:0 CoA Anteisopentadecanoyl-CoA + Glycerol 3-phosphate + proton -> 1-anteisopentadecanoyl-sn-glycerol 3-phosphate (12-methyl-tetradecanoyl, anteiso-C15) + Coenzyme A  (cytosol)
   Genes: 0000000.0.peg.116 [g240] and 0000000.0.peg.2015 [g241]

76. anteisoheptadecanoyl-1-acylglycerol-3-phosphate O-acyltransferase, EC 2.3.1.51
   1-anteisoheptadecanoyl-sn-glycerol 3-phosphate (14-methyl-hexadecanoyl, anteiso-C17) + fa12coa,Anteiso-C17:0 CoA Anteisoheptadecanoyl-CoA -> Coenzyme A + 1,2-dianteisoheptadecanoyl-sn-glycerol 3-phosphate (14-methyl-hexadecanoyl, anteiso-C17)  (cytosol)
   Genes: 0000000.0.peg.2155 [g28]

77. anteisoheptadecanoyl-phosphatidate cytidylyltransferase, EC 2.7.7.41
   CTP + proton + 1,2-dianteisoheptadecanoyl-sn-glycerol 3-phosphate (14-methyl-hexadecanoyl, anteiso-C17) -> CDP-1,2-dianteisoheptadecanoylglycerol (14-methyl-hexadecanoyl, anteiso-C17) + Diphosphate  (cytosol)
   Genes: 0000000.0.peg.1092 [g161]